Starch and sucrose metabolism in Saccharomyces cerevisiae
Subsystem of Saccharomyces cerevisiae-M-839.6428285154682 (SandraCastilloPriego/CarveFungi), a genome-scale metabolic model of Saccharomyces cerevisiae. It holds 5 reactions and 7 genes.
The model file names no subsystems; reactions are grouped by the subsystem or pathway that their identifiers have in BiGG, VMH, KEGG or MetaCyc, so a group may be only a fragment of its pathway.

1. UDPglucose:D-glucose-6-phosphate 1-D-glucosyltransferase (2.4.1.15) (UF01101_C)
   alpha-D-glucose 6-phosphate(2-) + UDP-D-glucose(2-) -> H+ + alpha,alpha-trehalose 6-phosphate(2-) + UDP(3-)  (cytosol)
   Genes: NP_013608.1 or NP_013988.1

2. Trehalose-6-phosphate phosphohydrolase (3.1.3.12) (UF01620_C)
   H2O + alpha,alpha-trehalose 6-phosphate(2-) -> phosphate + alpha,alpha-trehalose  (cytosol)
   Genes: NP_013608.1 or NP_013988.1

3. alpha.alpha-trehalose glucohydrolase (3.2.1.28) (UF01728_C)
   H2O + alpha,alpha-trehalose -> 2 alpha-D-glucose  (cytosol)
   Genes: NP_015351.1

4. UDPglucose:1.3-D-glucan 3-D-glucosyltransferase (2.4.1.34) (UF01108_C)
   UDP-D-glucose(2-) -> (1->3)-beta-D-glucan + H+ + UDP(3-)  (cytosol)
   Genes: NP_013446.1 or NP_011546.3

5. 1.3-D-Glucan glucanohydrolase (3.2.1.58) (UF01734_C)
   (1->3)-beta-D-glucan + H2O -> alpha-D-glucose  (cytosol)
   Genes: NP_010547.1 or NP_009612.1

Genes: NP_013608.1, NP_013988.1, NP_013446.1, NP_011546.3, NP_015351.1, NP_010547.1, NP_009612.1